Organism: Homo sapiens

Associated metabolites:
TG(24:0/18:2(9Z,12Z)/O-18:0) (PMID 22342675); TG(24:0/18:3(6Z,9Z,12Z)/24:0) (PMID 22342675); TG(24:0/18:3(6Z,9Z,12Z)/14:1(9Z)) (PMID 22342675); TG(24:0/18:3(6Z,9Z,12Z)/16:1(9Z)) (PMID 22342675); TG(24:0/18:3(6Z,9Z,12Z)/18:1(11Z)) (PMID 22342675); TG(24:0/18:3(6Z,9Z,12Z)/18:1(9Z)) (PMID 22342675); TG(24:0/18:3(6Z,9Z,12Z)/20:1(11Z)) (PMID 22342675); TG(24:0/18:3(6Z,9Z,12Z)/20:3(5Z,8Z,11Z)) (PMID 22342675); TG(24:0/18:3(6Z,9Z,12Z)/22:1(13Z)) (PMID 22342675); TG(24:0/18:3(6Z,9Z,12Z)/24:1(15Z)) (PMID 22342675); TG(24:0/18:3(6Z,9Z,12Z)/18:2(9Z,12Z)) (PMID 22342675); TG(24:0/18:3(6Z,9Z,12Z)/18:3(6Z,9Z,12Z)) (PMID 22342675); TG(24:0/18:3(6Z,9Z,12Z)/20:2n6) (PMID 22342675); TG(24:0/18:3(6Z,9Z,12Z)/20:3n6) (PMID 22342675); TG(24:0/18:3(6Z,9Z,12Z)/20:4(5Z,8Z,11Z,14Z)) (PMID 22342675); TG(24:0/18:3(6Z,9Z,12Z)/22:2(13Z,16Z)) (PMID 22342675); TG(24:0/18:3(6Z,9Z,12Z)/22:4(7Z,10Z,13Z,16Z)) (PMID 22342675); TG(24:0/18:3(6Z,9Z,12Z)/22:5(4Z,7Z,10Z,13Z,16Z)) (PMID 22342675); TG(24:0/18:3(6Z,9Z,12Z)/18:3(9Z,12Z,15Z)) (PMID 22342675); TG(24:0/18:3(6Z,9Z,12Z)/18:4(6Z,9Z,12Z,15Z)) (PMID 22342675); TG(24:0/18:3(6Z,9Z,12Z)/20:4(8Z,11Z,14Z,17Z)) (PMID 22342675); TG(24:0/18:3(6Z,9Z,12Z)/20:5(5Z,8Z,11Z,14Z,17Z)) (PMID 22342675); TG(24:0/18:3(6Z,9Z,12Z)/22:5(7Z,10Z,13Z,16Z,19Z)) (PMID 22342675); TG(24:0/18:3(6Z,9Z,12Z)/22:6(4Z,7Z,10Z,13Z,16Z,19Z)) (PMID 22342675); TG(24:0/18:3(6Z,9Z,12Z)/O-18:0) (PMID 22342675); TG(24:0/20:2n6/24:0) (PMID 22342675); TG(24:0/20:2n6/14:1(9Z)) (PMID 22342675); TG(24:0/20:2n6/16:1(9Z)) (PMID 22342675); TG(24:0/20:2n6/18:1(11Z)) (PMID 22342675); TG(24:0/20:2n6/18:1(9Z)) (PMID 22342675); TG(24:0/20:2n6/20:1(11Z)) (PMID 22342675); TG(24:0/20:2n6/20:3(5Z,8Z,11Z)) (PMID 22342675); TG(24:0/20:2n6/22:1(13Z)) (PMID 22342675); TG(24:0/20:2n6/24:1(15Z)) (PMID 22342675); TG(24:0/20:2n6/18:2(9Z,12Z)) (PMID 22342675); TG(24:0/20:2n6/18:3(6Z,9Z,12Z)) (PMID 22342675); TG(24:0/20:2n6/20:2n6) (PMID 22342675); TG(24:0/20:2n6/20:3n6) (PMID 22342675); TG(24:0/20:2n6/20:4(5Z,8Z,11Z,14Z)) (PMID 22342675); TG(24:0/20:2n6/22:2(13Z,16Z)) (PMID 22342675); TG(24:0/20:2n6/22:4(7Z,10Z,13Z,16Z)) (PMID 22342675); TG(24:0/20:2n6/22:5(4Z,7Z,10Z,13Z,16Z)) (PMID 22342675); TG(24:0/20:2n6/18:3(9Z,12Z,15Z)) (PMID 22342675); TG(24:0/20:2n6/18:4(6Z,9Z,12Z,15Z)) (PMID 22342675); TG(24:0/20:2n6/20:4(8Z,11Z,14Z,17Z)) (PMID 22342675); TG(24:0/20:2n6/20:5(5Z,8Z,11Z,14Z,17Z)) (PMID 22342675); TG(24:0/20:2n6/22:5(7Z,10Z,13Z,16Z,19Z)) (PMID 22342675); TG(24:0/20:2n6/22:6(4Z,7Z,10Z,13Z,16Z,19Z)) (PMID 22342675); TG(24:0/20:2n6/O-18:0) (PMID 22342675); TG(24:0/20:3n6/24:0) (PMID 22342675); TG(24:0/20:3n6/14:1(9Z)) (PMID 22342675); TG(24:0/20:3n6/16:1(9Z)) (PMID 22342675); TG(24:0/20:3n6/18:1(11Z)) (PMID 22342675); TG(24:0/20:3n6/18:1(9Z)) (PMID 22342675); TG(24:0/20:3n6/20:1(11Z)) (PMID 22342675); TG(24:0/20:3n6/20:3(5Z,8Z,11Z)) (PMID 22342675); TG(24:0/20:3n6/22:1(13Z)) (PMID 22342675); TG(24:0/20:3n6/24:1(15Z)) (PMID 22342675); TG(24:0/20:3n6/18:2(9Z,12Z)) (PMID 22342675); TG(24:0/20:3n6/18:3(6Z,9Z,12Z)) (PMID 22342675); TG(24:0/20:3n6/20:2n6) (PMID 22342675); TG(24:0/20:3n6/20:3n6) (PMID 22342675); TG(24:0/20:3n6/20:4(5Z,8Z,11Z,14Z)) (PMID 22342675); TG(24:0/20:3n6/22:2(13Z,16Z)) (PMID 22342675); TG(24:0/20:3n6/22:4(7Z,10Z,13Z,16Z)) (PMID 22342675); TG(24:0/20:3n6/22:5(4Z,7Z,10Z,13Z,16Z)) (PMID 22342675); TG(24:0/20:3n6/18:3(9Z,12Z,15Z)) (PMID 22342675); TG(24:0/20:3n6/18:4(6Z,9Z,12Z,15Z)) (PMID 22342675); TG(24:0/20:3n6/20:4(8Z,11Z,14Z,17Z)) (PMID 22342675); TG(24:0/20:3n6/20:5(5Z,8Z,11Z,14Z,17Z)) (PMID 22342675); TG(24:0/20:3n6/22:5(7Z,10Z,13Z,16Z,19Z)) (PMID 22342675); TG(24:0/20:3n6/22:6(4Z,7Z,10Z,13Z,16Z,19Z)) (PMID 22342675); TG(24:0/20:3n6/O-18:0) (PMID 22342675); TG(24:0/20:4(5Z,8Z,11Z,14Z)/24:0) (PMID 22342675); TG(24:0/20:4(5Z,8Z,11Z,14Z)/14:1(9Z)) (PMID 22342675); TG(24:0/20:4(5Z,8Z,11Z,14Z)/16:1(9Z)) (PMID 22342675); TG(24:0/20:4(5Z,8Z,11Z,14Z)/18:1(11Z)) (PMID 22342675); TG(24:0/20:4(5Z,8Z,11Z,14Z)/18:1(9Z)) (PMID 22342675); TG(24:0/20:4(5Z,8Z,11Z,14Z)/20:1(11Z)) (PMID 22342675); TG(24:0/20:4(5Z,8Z,11Z,14Z)/20:3(5Z,8Z,11Z)) (PMID 22342675); TG(24:0/20:4(5Z,8Z,11Z,14Z)/22:1(13Z)) (PMID 22342675); TG(24:0/20:4(5Z,8Z,11Z,14Z)/24:1(15Z)) (PMID 22342675); TG(24:0/20:4(5Z,8Z,11Z,14Z)/18:2(9Z,12Z)) (PMID 22342675); TG(24:0/20:4(5Z,8Z,11Z,14Z)/18:3(6Z,9Z,12Z)) (PMID 22342675); TG(24:0/20:4(5Z,8Z,11Z,14Z)/20:2n6) (PMID 22342675); TG(24:0/20:4(5Z,8Z,11Z,14Z)/20:3n6) (PMID 22342675); TG(24:0/20:4(5Z,8Z,11Z,14Z)/20:4(5Z,8Z,11Z,14Z)) (PMID 22342675); TG(24:0/20:4(5Z,8Z,11Z,14Z)/22:2(13Z,16Z)) (PMID 22342675); TG(24:0/20:4(5Z,8Z,11Z,14Z)/22:4(7Z,10Z,13Z,16Z)) (PMID 22342675); TG(24:0/20:4(5Z,8Z,11Z,14Z)/22:5(4Z,7Z,10Z,13Z,16Z)) (PMID 22342675); TG(24:0/20:4(5Z,8Z,11Z,14Z)/18:3(9Z,12Z,15Z)) (PMID 22342675); TG(24:0/20:4(5Z,8Z,11Z,14Z)/18:4(6Z,9Z,12Z,15Z)) (PMID 22342675); TG(24:0/20:4(5Z,8Z,11Z,14Z)/20:4(8Z,11Z,14Z,17Z)) (PMID 22342675); TG(24:0/20:4(5Z,8Z,11Z,14Z)/20:5(5Z,8Z,11Z,14Z,17Z)) (PMID 22342675); TG(24:0/20:4(5Z,8Z,11Z,14Z)/22:5(7Z,10Z,13Z,16Z,19Z)) (PMID 22342675); TG(24:0/20:4(5Z,8Z,11Z,14Z)/22:6(4Z,7Z,10Z,13Z,16Z,19Z)) (PMID 22342675); TG(24:0/20:4(5Z,8Z,11Z,14Z)/O-18:0) (PMID 22342675); TG(24:0/22:2(13Z,16Z)/24:0) (PMID 22342675); TG(24:0/22:2(13Z,16Z)/14:1(9Z)) (PMID 22342675); TG(24:0/22:2(13Z,16Z)/16:1(9Z)) (PMID 22342675); TG(24:0/22:2(13Z,16Z)/18:1(11Z)) (PMID 22342675); TG(24:0/22:2(13Z,16Z)/18:1(9Z)) (PMID 22342675); TG(24:0/22:2(13Z,16Z)/20:1(11Z)) (PMID 22342675); TG(24:0/22:2(13Z,16Z)/20:3(5Z,8Z,11Z)) (PMID 22342675); TG(24:0/22:2(13Z,16Z)/22:1(13Z)) (PMID 22342675); TG(24:0/22:2(13Z,16Z)/24:1(15Z)) (PMID 22342675); TG(24:0/22:2(13Z,16Z)/18:2(9Z,12Z)) (PMID 22342675); TG(24:0/22:2(13Z,16Z)/18:3(6Z,9Z,12Z)) (PMID 22342675); TG(24:0/22:2(13Z,16Z)/20:2n6) (PMID 22342675); TG(24:0/22:2(13Z,16Z)/20:3n6) (PMID 22342675); TG(24:0/22:2(13Z,16Z)/20:4(5Z,8Z,11Z,14Z)) (PMID 22342675); TG(24:0/22:2(13Z,16Z)/22:2(13Z,16Z)) (PMID 22342675); TG(24:0/22:2(13Z,16Z)/22:4(7Z,10Z,13Z,16Z)) (PMID 22342675); TG(24:0/22:2(13Z,16Z)/22:5(4Z,7Z,10Z,13Z,16Z)) (PMID 22342675); TG(24:0/22:2(13Z,16Z)/18:3(9Z,12Z,15Z)) (PMID 22342675); TG(24:0/22:2(13Z,16Z)/18:4(6Z,9Z,12Z,15Z)) (PMID 22342675); TG(24:0/22:2(13Z,16Z)/20:4(8Z,11Z,14Z,17Z)) (PMID 22342675); TG(24:0/22:2(13Z,16Z)/20:5(5Z,8Z,11Z,14Z,17Z)) (PMID 22342675); TG(24:0/22:2(13Z,16Z)/22:5(7Z,10Z,13Z,16Z,19Z)) (PMID 22342675); TG(24:0/22:2(13Z,16Z)/22:6(4Z,7Z,10Z,13Z,16Z,19Z)) (PMID 22342675); TG(24:0/22:2(13Z,16Z)/O-18:0) (PMID 22342675); TG(24:0/22:4(7Z,10Z,13Z,16Z)/24:0) (PMID 22342675); TG(24:0/22:4(7Z,10Z,13Z,16Z)/14:1(9Z)) (PMID 22342675); TG(24:0/22:4(7Z,10Z,13Z,16Z)/16:1(9Z)) (PMID 22342675); TG(24:0/22:4(7Z,10Z,13Z,16Z)/18:1(11Z)) (PMID 22342675); TG(24:0/22:4(7Z,10Z,13Z,16Z)/18:1(9Z)) (PMID 22342675); TG(24:0/22:4(7Z,10Z,13Z,16Z)/20:1(11Z)) (PMID 22342675); TG(24:0/22:4(7Z,10Z,13Z,16Z)/20:3(5Z,8Z,11Z)) (PMID 22342675); TG(24:0/22:4(7Z,10Z,13Z,16Z)/22:1(13Z)) (PMID 22342675); TG(24:0/22:4(7Z,10Z,13Z,16Z)/24:1(15Z)) (PMID 22342675); TG(24:0/22:4(7Z,10Z,13Z,16Z)/18:2(9Z,12Z)) (PMID 22342675); TG(24:0/22:4(7Z,10Z,13Z,16Z)/18:3(6Z,9Z,12Z)) (PMID 22342675); TG(24:0/22:4(7Z,10Z,13Z,16Z)/20:2n6) (PMID 22342675); TG(24:0/22:4(7Z,10Z,13Z,16Z)/20:3n6) (PMID 22342675); TG(24:0/22:4(7Z,10Z,13Z,16Z)/20:4(5Z,8Z,11Z,14Z)) (PMID 22342675); TG(24:0/22:4(7Z,10Z,13Z,16Z)/22:2(13Z,16Z)) (PMID 22342675); TG(24:0/22:4(7Z,10Z,13Z,16Z)/22:4(7Z,10Z,13Z,16Z)) (PMID 22342675); TG(24:0/22:4(7Z,10Z,13Z,16Z)/22:5(4Z,7Z,10Z,13Z,16Z)) (PMID 22342675); TG(24:0/22:4(7Z,10Z,13Z,16Z)/18:3(9Z,12Z,15Z)) (PMID 22342675); TG(24:0/22:4(7Z,10Z,13Z,16Z)/18:4(6Z,9Z,12Z,15Z)) (PMID 22342675); TG(24:0/22:4(7Z,10Z,13Z,16Z)/20:4(8Z,11Z,14Z,17Z)) (PMID 22342675); TG(24:0/22:4(7Z,10Z,13Z,16Z)/20:5(5Z,8Z,11Z,14Z,17Z)) (PMID 22342675); TG(24:0/22:4(7Z,10Z,13Z,16Z)/22:5(7Z,10Z,13Z,16Z,19Z)) (PMID 22342675); TG(24:0/22:4(7Z,10Z,13Z,16Z)/22:6(4Z,7Z,10Z,13Z,16Z,19Z)) (PMID 22342675); TG(24:0/22:4(7Z,10Z,13Z,16Z)/O-18:0) (PMID 22342675); TG(24:0/22:5(4Z,7Z,10Z,13Z,16Z)/24:0) (PMID 22342675); TG(24:0/22:5(4Z,7Z,10Z,13Z,16Z)/14:1(9Z)) (PMID 22342675); TG(24:0/22:5(4Z,7Z,10Z,13Z,16Z)/16:1(9Z)) (PMID 22342675); TG(24:0/22:5(4Z,7Z,10Z,13Z,16Z)/18:1(11Z)) (PMID 22342675); TG(24:0/22:5(4Z,7Z,10Z,13Z,16Z)/18:1(9Z)) (PMID 22342675); TG(24:0/22:5(4Z,7Z,10Z,13Z,16Z)/20:1(11Z)) (PMID 22342675); TG(24:0/22:5(4Z,7Z,10Z,13Z,16Z)/20:3(5Z,8Z,11Z)) (PMID 22342675); TG(24:0/22:5(4Z,7Z,10Z,13Z,16Z)/22:1(13Z)) (PMID 22342675); TG(24:0/22:5(4Z,7Z,10Z,13Z,16Z)/24:1(15Z)) (PMID 22342675); TG(24:0/22:5(4Z,7Z,10Z,13Z,16Z)/18:2(9Z,12Z)) (PMID 22342675); TG(24:0/22:5(4Z,7Z,10Z,13Z,16Z)/18:3(6Z,9Z,12Z)) (PMID 22342675); TG(24:0/22:5(4Z,7Z,10Z,13Z,16Z)/20:2n6) (PMID 22342675); TG(24:0/22:5(4Z,7Z,10Z,13Z,16Z)/20:3n6) (PMID 22342675); TG(24:0/22:5(4Z,7Z,10Z,13Z,16Z)/20:4(5Z,8Z,11Z,14Z)) (PMID 22342675); TG(24:0/22:5(4Z,7Z,10Z,13Z,16Z)/22:2(13Z,16Z)) (PMID 22342675); TG(24:0/22:5(4Z,7Z,10Z,13Z,16Z)/22:4(7Z,10Z,13Z,16Z)) (PMID 22342675); TG(24:0/22:5(4Z,7Z,10Z,13Z,16Z)/22:5(4Z,7Z,10Z,13Z,16Z)) (PMID 22342675); TG(24:0/22:5(4Z,7Z,10Z,13Z,16Z)/18:3(9Z,12Z,15Z)) (PMID 22342675); TG(24:0/22:5(4Z,7Z,10Z,13Z,16Z)/18:4(6Z,9Z,12Z,15Z)) (PMID 22342675); TG(24:0/22:5(4Z,7Z,10Z,13Z,16Z)/20:4(8Z,11Z,14Z,17Z)) (PMID 22342675); TG(24:0/22:5(4Z,7Z,10Z,13Z,16Z)/20:5(5Z,8Z,11Z,14Z,17Z)) (PMID 22342675); TG(24:0/22:5(4Z,7Z,10Z,13Z,16Z)/22:5(7Z,10Z,13Z,16Z,19Z)) (PMID 22342675); TG(24:0/22:5(4Z,7Z,10Z,13Z,16Z)/22:6(4Z,7Z,10Z,13Z,16Z,19Z)) (PMID 22342675); TG(24:0/22:5(4Z,7Z,10Z,13Z,16Z)/O-18:0) (PMID 22342675); TG(24:0/18:3(9Z,12Z,15Z)/24:0) (PMID 22342675); TG(24:0/18:3(9Z,12Z,15Z)/14:1(9Z)) (PMID 22342675); TG(24:0/18:3(9Z,12Z,15Z)/16:1(9Z)) (PMID 22342675); TG(24:0/18:3(9Z,12Z,15Z)/18:1(11Z)) (PMID 22342675); TG(24:0/18:3(9Z,12Z,15Z)/18:1(9Z)) (PMID 22342675); TG(24:0/18:3(9Z,12Z,15Z)/20:1(11Z)) (PMID 22342675); TG(24:0/18:3(9Z,12Z,15Z)/20:3(5Z,8Z,11Z)) (PMID 22342675); TG(24:0/18:3(9Z,12Z,15Z)/22:1(13Z)) (PMID 22342675); TG(24:0/18:3(9Z,12Z,15Z)/24:1(15Z)) (PMID 22342675); TG(24:0/18:3(9Z,12Z,15Z)/18:2(9Z,12Z)) (PMID 22342675); TG(24:0/18:3(9Z,12Z,15Z)/18:3(6Z,9Z,12Z)) (PMID 22342675); TG(24:0/18:3(9Z,12Z,15Z)/20:2n6) (PMID 22342675); TG(24:0/18:3(9Z,12Z,15Z)/20:3n6) (PMID 22342675); TG(24:0/18:3(9Z,12Z,15Z)/20:4(5Z,8Z,11Z,14Z)) (PMID 22342675); TG(24:0/18:3(9Z,12Z,15Z)/22:2(13Z,16Z)) (PMID 22342675); TG(24:0/18:3(9Z,12Z,15Z)/22:4(7Z,10Z,13Z,16Z)) (PMID 22342675); TG(24:0/18:3(9Z,12Z,15Z)/22:5(4Z,7Z,10Z,13Z,16Z)) (PMID 22342675); TG(24:0/18:3(9Z,12Z,15Z)/18:3(9Z,12Z,15Z)) (PMID 22342675); TG(24:0/18:3(9Z,12Z,15Z)/18:4(6Z,9Z,12Z,15Z)) (PMID 22342675); TG(24:0/18:3(9Z,12Z,15Z)/20:4(8Z,11Z,14Z,17Z)) (PMID 22342675); TG(24:0/18:3(9Z,12Z,15Z)/20:5(5Z,8Z,11Z,14Z,17Z)) (PMID 22342675); TG(24:0/18:3(9Z,12Z,15Z)/22:5(7Z,10Z,13Z,16Z,19Z)) (PMID 22342675); TG(24:0/18:3(9Z,12Z,15Z)/22:6(4Z,7Z,10Z,13Z,16Z,19Z)) (PMID 22342675); TG(24:0/18:3(9Z,12Z,15Z)/O-18:0) (PMID 22342675); TG(24:0/18:4(6Z,9Z,12Z,15Z)/24:0) (PMID 22342675); TG(24:0/18:4(6Z,9Z,12Z,15Z)/14:1(9Z)) (PMID 22342675); TG(24:0/18:4(6Z,9Z,12Z,15Z)/16:1(9Z)) (PMID 22342675); TG(24:0/18:4(6Z,9Z,12Z,15Z)/18:1(11Z)) (PMID 22342675); TG(24:0/18:4(6Z,9Z,12Z,15Z)/18:1(9Z)) (PMID 22342675); TG(24:0/18:4(6Z,9Z,12Z,15Z)/20:1(11Z)) (PMID 22342675); TG(24:0/18:4(6Z,9Z,12Z,15Z)/20:3(5Z,8Z,11Z)) (PMID 22342675); TG(24:0/18:4(6Z,9Z,12Z,15Z)/22:1(13Z)) (PMID 22342675); TG(24:0/18:4(6Z,9Z,12Z,15Z)/24:1(15Z)) (PMID 22342675); TG(24:0/18:4(6Z,9Z,12Z,15Z)/18:2(9Z,12Z)) (PMID 22342675); TG(24:0/18:4(6Z,9Z,12Z,15Z)/18:3(6Z,9Z,12Z)) (PMID 22342675); TG(24:0/18:4(6Z,9Z,12Z,15Z)/20:2n6) (PMID 22342675); TG(24:0/18:4(6Z,9Z,12Z,15Z)/20:3n6) (PMID 22342675); TG(24:0/18:4(6Z,9Z,12Z,15Z)/20:4(5Z,8Z,11Z,14Z)) (PMID 22342675); TG(24:0/18:4(6Z,9Z,12Z,15Z)/22:2(13Z,16Z)) (PMID 22342675); TG(24:0/18:4(6Z,9Z,12Z,15Z)/22:4(7Z,10Z,13Z,16Z)) (PMID 22342675); TG(24:0/18:4(6Z,9Z,12Z,15Z)/22:5(4Z,7Z,10Z,13Z,16Z)) (PMID 22342675); TG(24:0/18:4(6Z,9Z,12Z,15Z)/18:3(9Z,12Z,15Z)) (PMID 22342675); TG(24:0/18:4(6Z,9Z,12Z,15Z)/18:4(6Z,9Z,12Z,15Z)) (PMID 22342675); TG(24:0/18:4(6Z,9Z,12Z,15Z)/20:4(8Z,11Z,14Z,17Z)) (PMID 22342675); TG(24:0/18:4(6Z,9Z,12Z,15Z)/20:5(5Z,8Z,11Z,14Z,17Z)) (PMID 22342675); TG(24:0/18:4(6Z,9Z,12Z,15Z)/22:5(7Z,10Z,13Z,16Z,19Z)) (PMID 22342675); TG(24:0/18:4(6Z,9Z,12Z,15Z)/22:6(4Z,7Z,10Z,13Z,16Z,19Z)) (PMID 22342675); TG(24:0/18:4(6Z,9Z,12Z,15Z)/O-18:0) (PMID 22342675); TG(24:0/20:4(8Z,11Z,14Z,17Z)/24:0) (PMID 22342675); TG(24:0/20:4(8Z,11Z,14Z,17Z)/14:1(9Z)) (PMID 22342675); TG(24:0/20:4(8Z,11Z,14Z,17Z)/16:1(9Z)) (PMID 22342675); TG(24:0/20:4(8Z,11Z,14Z,17Z)/18:1(11Z)) (PMID 22342675); TG(24:0/20:4(8Z,11Z,14Z,17Z)/18:1(9Z)) (PMID 22342675); TG(24:0/20:4(8Z,11Z,14Z,17Z)/20:1(11Z)) (PMID 22342675); TG(24:0/20:4(8Z,11Z,14Z,17Z)/20:3(5Z,8Z,11Z)) (PMID 22342675); TG(24:0/20:4(8Z,11Z,14Z,17Z)/22:1(13Z)) (PMID 22342675); TG(24:0/20:4(8Z,11Z,14Z,17Z)/24:1(15Z)) (PMID 22342675); TG(24:0/20:4(8Z,11Z,14Z,17Z)/18:2(9Z,12Z)) (PMID 22342675); TG(24:0/20:4(8Z,11Z,14Z,17Z)/18:3(6Z,9Z,12Z)) (PMID 22342675); TG(24:0/20:4(8Z,11Z,14Z,17Z)/20:2n6) (PMID 22342675); TG(24:0/20:4(8Z,11Z,14Z,17Z)/20:3n6) (PMID 22342675); TG(24:0/20:4(8Z,11Z,14Z,17Z)/20:4(5Z,8Z,11Z,14Z)) (PMID 22342675); TG(24:0/20:4(8Z,11Z,14Z,17Z)/22:2(13Z,16Z)) (PMID 22342675); TG(24:0/20:4(8Z,11Z,14Z,17Z)/22:4(7Z,10Z,13Z,16Z)) (PMID 22342675); TG(24:0/20:4(8Z,11Z,14Z,17Z)/22:5(4Z,7Z,10Z,13Z,16Z)) (PMID 22342675); TG(24:0/20:4(8Z,11Z,14Z,17Z)/18:3(9Z,12Z,15Z)) (PMID 22342675); TG(24:0/20:4(8Z,11Z,14Z,17Z)/18:4(6Z,9Z,12Z,15Z)) (PMID 22342675); TG(24:0/20:4(8Z,11Z,14Z,17Z)/20:4(8Z,11Z,14Z,17Z)) (PMID 22342675); TG(24:0/20:4(8Z,11Z,14Z,17Z)/20:5(5Z,8Z,11Z,14Z,17Z)) (PMID 22342675); TG(24:0/20:4(8Z,11Z,14Z,17Z)/22:5(7Z,10Z,13Z,16Z,19Z)) (PMID 22342675); TG(24:0/20:4(8Z,11Z,14Z,17Z)/22:6(4Z,7Z,10Z,13Z,16Z,19Z)) (PMID 22342675); TG(24:0/20:4(8Z,11Z,14Z,17Z)/O-18:0) (PMID 22342675); TG(24:0/20:5(5Z,8Z,11Z,14Z,17Z)/24:0) (PMID 22342675); TG(24:0/20:5(5Z,8Z,11Z,14Z,17Z)/14:1(9Z)) (PMID 22342675); TG(24:0/20:5(5Z,8Z,11Z,14Z,17Z)/16:1(9Z)) (PMID 22342675); TG(24:0/20:5(5Z,8Z,11Z,14Z,17Z)/18:1(11Z)) (PMID 22342675); TG(24:0/20:5(5Z,8Z,11Z,14Z,17Z)/18:1(9Z)) (PMID 22342675); TG(24:0/20:5(5Z,8Z,11Z,14Z,17Z)/20:1(11Z)) (PMID 22342675); TG(24:0/20:5(5Z,8Z,11Z,14Z,17Z)/20:3(5Z,8Z,11Z)) (PMID 22342675); TG(24:0/20:5(5Z,8Z,11Z,14Z,17Z)/22:1(13Z)) (PMID 22342675); TG(24:0/20:5(5Z,8Z,11Z,14Z,17Z)/24:1(15Z)) (PMID 22342675); TG(24:0/20:5(5Z,8Z,11Z,14Z,17Z)/18:2(9Z,12Z)) (PMID 22342675); TG(24:0/20:5(5Z,8Z,11Z,14Z,17Z)/18:3(6Z,9Z,12Z)) (PMID 22342675); TG(24:0/20:5(5Z,8Z,11Z,14Z,17Z)/20:2n6) (PMID 22342675); TG(24:0/20:5(5Z,8Z,11Z,14Z,17Z)/20:3n6) (PMID 22342675); TG(24:0/20:5(5Z,8Z,11Z,14Z,17Z)/20:4(5Z,8Z,11Z,14Z)) (PMID 22342675); TG(24:0/20:5(5Z,8Z,11Z,14Z,17Z)/22:2(13Z,16Z)) (PMID 22342675); TG(24:0/20:5(5Z,8Z,11Z,14Z,17Z)/22:4(7Z,10Z,13Z,16Z)) (PMID 22342675); TG(24:0/20:5(5Z,8Z,11Z,14Z,17Z)/22:5(4Z,7Z,10Z,13Z,16Z)) (PMID 22342675); TG(24:0/20:5(5Z,8Z,11Z,14Z,17Z)/18:3(9Z,12Z,15Z)) (PMID 22342675); TG(24:0/20:5(5Z,8Z,11Z,14Z,17Z)/18:4(6Z,9Z,12Z,15Z)) (PMID 22342675); TG(24:0/20:5(5Z,8Z,11Z,14Z,17Z)/20:4(8Z,11Z,14Z,17Z)) (PMID 22342675); TG(24:0/20:5(5Z,8Z,11Z,14Z,17Z)/20:5(5Z,8Z,11Z,14Z,17Z)) (PMID 22342675); TG(24:0/20:5(5Z,8Z,11Z,14Z,17Z)/22:5(7Z,10Z,13Z,16Z,19Z)) (PMID 22342675); TG(24:0/20:5(5Z,8Z,11Z,14Z,17Z)/22:6(4Z,7Z,10Z,13Z,16Z,19Z)) (PMID 22342675); TG(24:0/20:5(5Z,8Z,11Z,14Z,17Z)/O-18:0) (PMID 22342675); TG(24:0/22:5(7Z,10Z,13Z,16Z,19Z)/24:0) (PMID 22342675); TG(24:0/22:5(7Z,10Z,13Z,16Z,19Z)/14:1(9Z)) (PMID 22342675); TG(24:0/22:5(7Z,10Z,13Z,16Z,19Z)/16:1(9Z)) (PMID 22342675); TG(24:0/22:5(7Z,10Z,13Z,16Z,19Z)/18:1(11Z)) (PMID 22342675); TG(24:0/22:5(7Z,10Z,13Z,16Z,19Z)/18:1(9Z)) (PMID 22342675); TG(24:0/22:5(7Z,10Z,13Z,16Z,19Z)/20:1(11Z)) (PMID 22342675); TG(24:0/22:5(7Z,10Z,13Z,16Z,19Z)/20:3(5Z,8Z,11Z)) (PMID 22342675); TG(24:0/22:5(7Z,10Z,13Z,16Z,19Z)/22:1(13Z)) (PMID 22342675); TG(24:0/22:5(7Z,10Z,13Z,16Z,19Z)/24:1(15Z)) (PMID 22342675); TG(24:0/22:5(7Z,10Z,13Z,16Z,19Z)/18:2(9Z,12Z)) (PMID 22342675); TG(24:0/22:5(7Z,10Z,13Z,16Z,19Z)/18:3(6Z,9Z,12Z)) (PMID 22342675); TG(24:0/22:5(7Z,10Z,13Z,16Z,19Z)/20:2n6) (PMID 22342675); TG(24:0/22:5(7Z,10Z,13Z,16Z,19Z)/20:3n6) (PMID 22342675); TG(24:0/22:5(7Z,10Z,13Z,16Z,19Z)/20:4(5Z,8Z,11Z,14Z)) (PMID 22342675); TG(24:0/22:5(7Z,10Z,13Z,16Z,19Z)/22:2(13Z,16Z)) (PMID 22342675); TG(24:0/22:5(7Z,10Z,13Z,16Z,19Z)/22:4(7Z,10Z,13Z,16Z)) (PMID 22342675); TG(24:0/22:5(7Z,10Z,13Z,16Z,19Z)/22:5(4Z,7Z,10Z,13Z,16Z)) (PMID 22342675); TG(24:0/22:5(7Z,10Z,13Z,16Z,19Z)/18:3(9Z,12Z,15Z)) (PMID 22342675); TG(24:0/22:5(7Z,10Z,13Z,16Z,19Z)/18:4(6Z,9Z,12Z,15Z)) (PMID 22342675); TG(24:0/22:5(7Z,10Z,13Z,16Z,19Z)/20:4(8Z,11Z,14Z,17Z)) (PMID 22342675); TG(24:0/22:5(7Z,10Z,13Z,16Z,19Z)/20:5(5Z,8Z,11Z,14Z,17Z)) (PMID 22342675); TG(24:0/22:5(7Z,10Z,13Z,16Z,19Z)/22:5(7Z,10Z,13Z,16Z,19Z)) (PMID 22342675); TG(24:0/22:5(7Z,10Z,13Z,16Z,19Z)/22:6(4Z,7Z,10Z,13Z,16Z,19Z)) (PMID 22342675); TG(24:0/22:5(7Z,10Z,13Z,16Z,19Z)/O-18:0) (PMID 22342675); TG(24:0/22:6(4Z,7Z,10Z,13Z,16Z,19Z)/24:0) (PMID 22342675); TG(24:0/22:6(4Z,7Z,10Z,13Z,16Z,19Z)/14:1(9Z)) (PMID 22342675); TG(24:0/22:6(4Z,7Z,10Z,13Z,16Z,19Z)/16:1(9Z)) (PMID 22342675); TG(24:0/22:6(4Z,7Z,10Z,13Z,16Z,19Z)/18:1(11Z)) (PMID 22342675); TG(24:0/22:6(4Z,7Z,10Z,13Z,16Z,19Z)/18:1(9Z)) (PMID 22342675); TG(24:0/22:6(4Z,7Z,10Z,13Z,16Z,19Z)/20:1(11Z)) (PMID 22342675); TG(24:0/22:6(4Z,7Z,10Z,13Z,16Z,19Z)/20:3(5Z,8Z,11Z)) (PMID 22342675); TG(24:0/22:6(4Z,7Z,10Z,13Z,16Z,19Z)/22:1(13Z)) (PMID 22342675); TG(24:0/22:6(4Z,7Z,10Z,13Z,16Z,19Z)/24:1(15Z)) (PMID 22342675); TG(24:0/22:6(4Z,7Z,10Z,13Z,16Z,19Z)/18:2(9Z,12Z)) (PMID 22342675); TG(24:0/22:6(4Z,7Z,10Z,13Z,16Z,19Z)/18:3(6Z,9Z,12Z)) (PMID 22342675); TG(24:0/22:6(4Z,7Z,10Z,13Z,16Z,19Z)/20:2n6) (PMID 22342675); TG(24:0/22:6(4Z,7Z,10Z,13Z,16Z,19Z)/20:3n6) (PMID 22342675); TG(24:0/22:6(4Z,7Z,10Z,13Z,16Z,19Z)/20:4(5Z,8Z,11Z,14Z)) (PMID 22342675); TG(24:0/22:6(4Z,7Z,10Z,13Z,16Z,19Z)/22:2(13Z,16Z)) (PMID 22342675); TG(24:0/22:6(4Z,7Z,10Z,13Z,16Z,19Z)/22:4(7Z,10Z,13Z,16Z)) (PMID 22342675); TG(24:0/22:6(4Z,7Z,10Z,13Z,16Z,19Z)/22:5(4Z,7Z,10Z,13Z,16Z)) (PMID 22342675); TG(24:0/22:6(4Z,7Z,10Z,13Z,16Z,19Z)/18:3(9Z,12Z,15Z)) (PMID 22342675); TG(24:0/22:6(4Z,7Z,10Z,13Z,16Z,19Z)/18:4(6Z,9Z,12Z,15Z)) (PMID 22342675); TG(24:0/22:6(4Z,7Z,10Z,13Z,16Z,19Z)/20:4(8Z,11Z,14Z,17Z)) (PMID 22342675); TG(24:0/22:6(4Z,7Z,10Z,13Z,16Z,19Z)/20:5(5Z,8Z,11Z,14Z,17Z)) (PMID 22342675); TG(24:0/22:6(4Z,7Z,10Z,13Z,16Z,19Z)/22:5(7Z,10Z,13Z,16Z,19Z)) (PMID 22342675); TG(24:0/22:6(4Z,7Z,10Z,13Z,16Z,19Z)/22:6(4Z,7Z,10Z,13Z,16Z,19Z)) (PMID 22342675); TG(24:0/22:6(4Z,7Z,10Z,13Z,16Z,19Z)/O-18:0) (PMID 22342675); TG(24:0/O-18:0/24:0) (PMID 22342675); TG(24:0/O-18:0/14:1(9Z)) (PMID 22342675); TG(24:0/O-18:0/16:1(9Z)) (PMID 22342675); TG(24:0/O-18:0/18:1(11Z)) (PMID 22342675); TG(24:0/O-18:0/18:1(9Z)) (PMID 22342675); TG(24:0/O-18:0/20:1(11Z)) (PMID 22342675); TG(24:0/O-18:0/20:3(5Z,8Z,11Z)) (PMID 22342675); TG(24:0/O-18:0/22:1(13Z)) (PMID 22342675); TG(24:0/O-18:0/24:1(15Z)) (PMID 22342675); TG(24:0/O-18:0/18:2(9Z,12Z)) (PMID 22342675); TG(24:0/O-18:0/18:3(6Z,9Z,12Z)) (PMID 22342675); TG(24:0/O-18:0/20:2n6) (PMID 22342675); TG(24:0/O-18:0/20:3n6) (PMID 22342675); TG(24:0/O-18:0/20:4(5Z,8Z,11Z,14Z)) (PMID 22342675); TG(24:0/O-18:0/22:2(13Z,16Z)) (PMID 22342675); TG(24:0/O-18:0/22:4(7Z,10Z,13Z,16Z)) (PMID 22342675); TG(24:0/O-18:0/22:5(4Z,7Z,10Z,13Z,16Z)) (PMID 22342675); TG(24:0/O-18:0/18:3(9Z,12Z,15Z)) (PMID 22342675); TG(24:0/O-18:0/18:4(6Z,9Z,12Z,15Z)) (PMID 22342675); TG(24:0/O-18:0/20:4(8Z,11Z,14Z,17Z)) (PMID 22342675); TG(24:0/O-18:0/20:5(5Z,8Z,11Z,14Z,17Z)) (PMID 22342675); TG(24:0/O-18:0/22:5(7Z,10Z,13Z,16Z,19Z)) (PMID 22342675); TG(24:0/O-18:0/22:6(4Z,7Z,10Z,13Z,16Z,19Z)) (PMID 22342675); TG(14:1(9Z)/14:0/14:1(9Z)) (PMID 22342675); TG(14:1(9Z)/14:0/16:1(9Z)) (PMID 22342675); TG(14:1(9Z)/14:0/18:1(11Z)) (PMID 22342675); TG(14:1(9Z)/14:0/18:1(9Z)) (PMID 22342675); TG(14:1(9Z)/14:0/20:1(11Z)) (PMID 22342675); TG(14:1(9Z)/14:0/20:3(5Z,8Z,11Z)) (PMID 22342675); TG(14:1(9Z)/14:0/22:1(13Z)) (PMID 22342675); TG(14:1(9Z)/14:0/24:1(15Z)) (PMID 22342675); TG(14:1(9Z)/14:0/18:2(9Z,12Z)) (PMID 22342675); TG(14:1(9Z)/14:0/18:3(6Z,9Z,12Z)) (PMID 22342675); TG(14:1(9Z)/14:0/20:2n6) (PMID 22342675); TG(14:1(9Z)/14:0/20:3n6) (PMID 22342675); TG(14:1(9Z)/14:0/20:4(5Z,8Z,11Z,14Z)) (PMID 22342675); TG(14:1(9Z)/14:0/22:2(13Z,16Z)) (PMID 22342675); TG(14:1(9Z)/14:0/22:4(7Z,10Z,13Z,16Z)) (PMID 22342675); TG(14:1(9Z)/14:0/22:5(4Z,7Z,10Z,13Z,16Z)) (PMID 22342675); TG(14:1(9Z)/14:0/18:3(9Z,12Z,15Z)) (PMID 22342675); TG(14:1(9Z)/14:0/18:4(6Z,9Z,12Z,15Z)) (PMID 22342675); TG(14:1(9Z)/14:0/20:4(8Z,11Z,14Z,17Z)) (PMID 22342675); TG(14:1(9Z)/14:0/20:5(5Z,8Z,11Z,14Z,17Z)) (PMID 22342675); TG(14:1(9Z)/14:0/22:5(7Z,10Z,13Z,16Z,19Z)) (PMID 22342675); TG(14:1(9Z)/14:0/22:6(4Z,7Z,10Z,13Z,16Z,19Z)) (PMID 22342675); TG(14:1(9Z)/14:0/O-18:0) (PMID 22342675); TG(14:1(9Z)/15:0/14:1(9Z)) (PMID 22342675); TG(14:1(9Z)/15:0/16:1(9Z)) (PMID 22342675); TG(14:1(9Z)/15:0/18:1(11Z)) (PMID 22342675); TG(14:1(9Z)/15:0/18:1(9Z)) (PMID 22342675); TG(14:1(9Z)/15:0/20:1(11Z)) (PMID 22342675); TG(14:1(9Z)/15:0/20:3(5Z,8Z,11Z)) (PMID 22342675); TG(14:1(9Z)/15:0/22:1(13Z)) (PMID 22342675); TG(14:1(9Z)/15:0/24:1(15Z)) (PMID 22342675); TG(14:1(9Z)/15:0/18:2(9Z,12Z)) (PMID 22342675); TG(14:1(9Z)/15:0/18:3(6Z,9Z,12Z)) (PMID 22342675); TG(14:1(9Z)/15:0/20:2n6) (PMID 22342675); TG(14:1(9Z)/15:0/20:3n6) (PMID 22342675); TG(14:1(9Z)/15:0/20:4(5Z,8Z,11Z,14Z)) (PMID 22342675); TG(14:1(9Z)/15:0/22:2(13Z,16Z)) (PMID 22342675); TG(14:1(9Z)/15:0/22:4(7Z,10Z,13Z,16Z)) (PMID 22342675); TG(14:1(9Z)/15:0/22:5(4Z,7Z,10Z,13Z,16Z)) (PMID 22342675); TG(14:1(9Z)/15:0/18:3(9Z,12Z,15Z)) (PMID 22342675); TG(14:1(9Z)/15:0/18:4(6Z,9Z,12Z,15Z)) (PMID 22342675); TG(14:1(9Z)/15:0/20:4(8Z,11Z,14Z,17Z)) (PMID 22342675); TG(14:1(9Z)/15:0/20:5(5Z,8Z,11Z,14Z,17Z)) (PMID 22342675); TG(14:1(9Z)/15:0/22:5(7Z,10Z,13Z,16Z,19Z)) (PMID 22342675); TG(14:1(9Z)/15:0/22:6(4Z,7Z,10Z,13Z,16Z,19Z)) (PMID 22342675); TG(14:1(9Z)/15:0/O-18:0) (PMID 22342675); TG(14:1(9Z)/16:0/14:1(9Z)) (PMID 22342675); TG(14:1(9Z)/16:0/16:1(9Z)) (PMID 22342675); TG(14:1(9Z)/16:0/18:1(11Z)) (PMID 22342675); TG(14:1(9Z)/16:0/18:1(9Z)) (PMID 22342675); TG(14:1(9Z)/16:0/20:1(11Z)) (PMID 22342675); TG(14:1(9Z)/16:0/20:3(5Z,8Z,11Z)) (PMID 22342675); TG(14:1(9Z)/16:0/22:1(13Z)) (PMID 22342675); TG(14:1(9Z)/16:0/24:1(15Z)) (PMID 22342675); TG(14:1(9Z)/16:0/18:2(9Z,12Z)) (PMID 22342675); TG(14:1(9Z)/16:0/18:3(6Z,9Z,12Z)) (PMID 22342675); TG(14:1(9Z)/16:0/20:2n6) (PMID 22342675); TG(14:1(9Z)/16:0/20:3n6) (PMID 22342675); TG(14:1(9Z)/16:0/20:4(5Z,8Z,11Z,14Z)) (PMID 22342675); TG(14:1(9Z)/16:0/22:2(13Z,16Z)) (PMID 22342675); TG(14:1(9Z)/16:0/22:4(7Z,10Z,13Z,16Z)) (PMID 22342675); TG(14:1(9Z)/16:0/22:5(4Z,7Z,10Z,13Z,16Z)) (PMID 22342675); TG(14:1(9Z)/16:0/18:3(9Z,12Z,15Z)) (PMID 22342675); TG(14:1(9Z)/16:0/18:4(6Z,9Z,12Z,15Z)) (PMID 22342675)

Protein: Apolipoprotein B-100 (gene APOB, UniProt P04114, HMDBP02081, locus 2p24-p23); also called Apo B-100, Apo B-48, Apolipoprotein B-48 (part 13 of 36)